Cardiolipin Biosynthesis CL(12:0/18:2(9Z,11Z)/19:0/23:0) (SMP0191259)

Organism: Homo sapiens
Category: Metabolite Pathway / Metabolic

Summary
Cardiolipin (CL) is an important component of the inner mitochondrial membrane where it constitutes about 20% of the total lipid composition. It is essential for the optimal function of numerous enzymes that are involved in mitochondrial energy metabolism (Wikipedia). Cardiolipin biosynthesis occurs mainly in the mitochondria, but there also exists an alternative synthesis route for CDP-diacylglycerol that takes place in the endoplasmic reticulum. This second route may supplement this pathway. All membrane-localized enzymes are coloured dark green in the image. First, dihydroxyacetone phosphate (or glycerone phosphate) from glycolysis is used by the cytosolic enzyme glycerol-3-phosphate dehydrogenase [NAD(+)] to synthesize sn-glycerol 3-phosphate. Second, the mitochondrial outer membrane enzyme glycerol-3-phosphate acyltransferase esterifies an acyl-group to the sn-1 position of sn-glycerol 3-phosphate to form 1-acyl-sn-glycerol 3-phosphate (lysophosphatidic acid or LPA). Third, the enzyme 1-acyl-sn-glycerol-3-phosphate acyltransferase converts LPA into phosphatidic acid (PA or 1,2-diacyl-sn-glycerol 3-phosphate) by esterifying an acyl-group to the sn-2 position of the glycerol backbone. PA is then transferred to the inner mitochondrial membrane to continue cardiolipin synthesis. Fourth, magnesium-dependent phosphatidate cytidylyltransferase catalyzes the conversion of PA into CDP-diacylglycerol. Fifth, CDP-diacylglycerol--glycerol-3-phosphate 3-phosphatidyltransferase synthesizes phosphatidylglycerophosphate (PGP). Sixth, phosphatidylglycerophosphatase and protein-tyrosine phosphatase dephosphorylates PGP to form phosphatidylglycerol (PG). Last, cardiolipin synthase catalyzes the synthesis of cardiolipin by transferring a phosphatidyl group from a second CDP-diacylglycerol to PG. It requires a divalent metal cation cofactor.

References
PMID 16678169, PMID 21173190, PMID 22409430, PMID 16460752, PMID 24549054, PMID 7772607, PMID 14702039, PMID 17974005